Cardiolipin Biosynthesis CL(20:5(5Z,8Z,11Z,14Z,17Z)/18:2(9Z,12Z)/18:4(6Z,9Z,12Z,15Z)/16:0) (SMP0243123)

Organism: Homo sapiens
Category: Metabolite Pathway / Metabolic

Description:
Cardiolipin (CL) is an important component of the inner mitochondrial membrane where it constitutes about 20% of the total lipid composition. It is essential for the optimal function of numerous enzymes that are involved in mitochondrial energy metabolism (Wikipedia). Cardiolipin biosynthesis occurs mainly in the mitochondria, but there also exists an alternative synthesis route for CDP-diacylglycerol that takes place in the endoplasmic reticulum. This second route may supplement this pathway. All membrane-localized enzymes are coloured dark green in the image. First, dihydroxyacetone phosphate (or glycerone phosphate) from glycolysis is used by the cytosolic enzyme glycerol-3-phosphate dehydrogenase [NAD(+)] to synthesize sn-glycerol 3-phosphate. Second, the mitochondrial outer membrane enzyme glycerol-3-phosphate acyltransferase esterifies an acyl-group to the sn-1 position of sn-glycerol 3-phosphate to form 1-acyl-sn-glycerol 3-phosphate (lysophosphatidic acid or LPA). Third, the enzyme 1-acyl-sn-glycerol-3-phosphate acyltransferase converts LPA into phosphatidic acid (PA or 1,2-diacyl-sn-glycerol 3-phosphate) by esterifying an acyl-group to the sn-2 position of the glycerol backbone. PA is then transferred to the inner mitochondrial membrane to continue cardiolipin synthesis. Fourth, magnesium-dependent phosphatidate cytidylyltransferase catalyzes the conversion of PA into CDP-diacylglycerol. Fifth, CDP-diacylglycerol--glycerol-3-phosphate 3-phosphatidyltransferase synthesizes phosphatidylglycerophosphate (PGP). Sixth, phosphatidylglycerophosphatase and protein-tyrosine phosphatase dephosphorylates PGP to form phosphatidylglycerol (PG). Last, cardiolipin synthase catalyzes the synthesis of cardiolipin by transferring a phosphatidyl group from a second CDP-diacylglycerol to PG. It requires a divalent metal cation cofactor.

Reactions among these elements:
1. Dihydroxyacetone phosphate + NADH => Glycerol 3-phosphate + NAD; catalyst: Glycerol-3-phosphate dehydrogenase [NAD(+)], cytoplasmic (GPD1)
2. Eicosapentaenoyl-CoA + Glycerol 3-phosphate => Coenzyme A + LysoPA(20:5(5Z,8Z,11Z,14Z,17Z)/0:0); catalyst: Glycerol-3-phosphate acyltransferase (GPAM)

Proteins:
Glycerol-3-phosphate dehydrogenase [NAD(+)], cytoplasmic (GPD1, P21695); 1-Acyl-sn-glycerol-3-phosphate acyltransferase epsilon (AGPAT5, Q9NUQ2); Phosphatidate cytidylyltransferase 2 (CDS2, O95674); CDP-diacylglycerol--glycerol-3-phosphate 3-phosphatidyltransferase, mitochondrial (PGS1, Q32NB8); Phosphatidylglycerophosphatase and protein-tyrosine phosphatase 1 (PTPMT1, Q8WUK0); Cardiolipin synthase (CRLS1, Q9UJA2); Glycerol-3-phosphate acyltransferase

Genes in the diagram:
GPAM

Metabolites:
Coenzyme A; Cytidine monophosphate; Cytidine triphosphate; Dihydroxyacetone phosphate; Eicosapentaenoyl-CoA; Glycerol 3-phosphate; Hydrogen Ion; Linoleoyl-CoA; LysoPA(20:5(5Z,8Z,11Z,14Z,17Z)/0:0); NAD; NADH; PA(20:5(5Z,8Z,11Z,14Z,17Z)/18:2(9Z,12Z)); PG(16:0/16:0); Phosphate; Pyrophosphate; Water

References:
PMID 16678169, PMID 21173190, PMID 22409430, PMID 18238778, PMID 16460752, PMID 24549054, PMID 7772607, PMID 14702039, PMID 17974005